Pathway: Metabolic pathways - Elizabethkingia sp. JS20170427COW (part 5 of 6)
KEGG pathway elt01100
Organism: Elizabethkingia sp. JS20170427COW (Prokaryotes > Bacteria > Bacteroidota > Elizabethkingia)
Genes are placed on KEGG's reference pathway by orthology. The organism may not use every step.

[Further reactions]
* 2-Oxoadipate <=> Glutaryl-CoA. 2-Oxoadipate + CoA + NAD+ <=> Glutaryl-CoA + CO2 + NADH + H+ (R01933, EC 1.2.1.-). Catalysed by dihydrolipoyl dehydrogenase: lpdA; 2-oxoglutarate dehydrogenase E2 component (dihydrolipoamide succinyltransferase): FGE20_00480, odhB.
* Malonyl-[acyl-carrier protein] + Hexadecanoyl-[acp] <=> 3-Oxostearoyl-[acp]. Hexadecanoyl-[acp] + Malonyl-[acyl-carrier protein] <=> 3-Oxostearoyl-[acp] + Acyl-carrier protein + CO2 (R07762, EC 2.3.1.179). Catalysed by 3-oxoacyl-[acyl-carrier-protein] synthase II: fabF.
* 3-Oxostearoyl-[acp] <=> (3R)-3-Hydroxyoctadecanoyl-[acyl-carrier protein]. 3-Oxostearoyl-[acp] + NADPH + H+ <=> (3R)-3-Hydroxyoctadecanoyl-[acyl-carrier protein] + NADP+ (R07763, EC 1.1.1.100). Catalysed by 3-oxoacyl-[acyl-carrier protein] reductase: fabG, FGE20_10400.
* (2E)-Octadecenoyl-[acp] <=> Octadecanoyl-[acyl-carrier protein]. (2E)-Octadecenoyl-[acp] + NADH + H+ <=> Octadecanoyl-[acyl-carrier protein] + NAD+ (R07765, EC 1.3.1.9). Catalysed by enoyl-[acyl-carrier protein] reductase II: FGE20_01185.
* Octanoic acid <=> [Lipoyl-carrier protein E2]-N6-octanoyl-L-lysine. ATP + Octanoic acid + Lipoyl-carrier protein E2 <=> [Lipoyl-carrier protein E2]-N6-octanoyl-L-lysine + AMP + Diphosphate (R12429, EC 6.3.1.20). Catalysed by lipoate---protein ligase: FGE20_07640.
* Links beta-Carotene and Zeaxanthin. beta-Carotene + 4 Reduced ferredoxin + 2 H+ + 2 Oxygen <=> Zeaxanthin + 4 Oxidized ferredoxin + 2 H2O (R09747, EC 1.14.15.24). Catalysed by beta-carotene 3-hydroxylase: FGE20_11585.
* CoA <=> Acyl-carrier protein. CoA + Apo-[acyl-carrier protein] <=> Adenosine 3',5'-bisphosphate + Acyl-carrier protein (R01625, EC 2.7.8.-). Catalysed by 4'-phosphopantetheinyl transferase: FGE20_02460.
* Acyl-carrier protein <=> Pantetheine 4'-phosphate. Acyl-carrier protein + H2O <=> Pantetheine 4'-phosphate + Apo-[acyl-carrier protein] (R01623, EC 3.1.4.14). Catalysed by acyl carrier protein phosphodiesterase: FGE20_03260.
* Hexadecanoyl-[acp] <=> Hexadecenoyl-[acyl-carrier protein]. Hexadecanoyl-[acp] + 2 Reduced ferredoxin + Oxygen + 2 H+ <=> Hexadecenoyl-[acyl-carrier protein] + 2 Oxidized ferredoxin + 2 H2O (R08161, EC 1.14.19.2). Catalysed by acyl-[acyl-carrier protein] desaturase: FGE20_09825.
* Acetoacetyl-CoA <=> Acetoacetate. ATP + Acetoacetate + CoA <=> AMP + Diphosphate + Acetoacetyl-CoA (R01357, EC 6.2.1.16). Catalysed by acetoacetyl-CoA synthetase: FGE20_00895.
* Acetoacetyl-CoA <=> (S)-3-Hydroxybutanoyl-CoA. (S)-3-Hydroxybutanoyl-CoA + NADP+ <=> Acetoacetyl-CoA + NADPH + H+ (R01976, EC 1.1.1.157). Catalysed by 3-hydroxybutyryl-CoA dehydrogenase: FGE20_01555, FGE20_07550.
* Crotonoyl-CoA <=> Butanoyl-CoA. Butanoyl-CoA + NAD+ <=> Crotonoyl-CoA + NADH + H+ (R01171, EC 1.3.1.44). Catalysed by enoyl-[acyl-carrier protein] reductase / trans-2-enoyl-CoA reductase (NAD+): FGE20_00720.
* Propanoyl-CoA <=> 2-Methylacetoacetyl-CoA. Propanoyl-CoA + Acetyl-CoA <=> CoA + 2-Methylacetoacetyl-CoA (R00927, EC 2.3.1.16). Catalysed by acetyl-CoA acyltransferase: FGE20_00675.
* Fumarate <=> L-Aspartate. L-Aspartate <=> Fumarate + Ammonia (R00490, EC 4.3.1.1). Catalysed by aspartate ammonia-lyase: aspA (FGE20_06955).
* L-Glutamate <=> L-Glutamine. L-Glutamine + H2O <=> L-Glutamate + Ammonia (R00256, EC 3.5.1.2, 6.3.5.5). Catalysed by glutaminase: glsA (FGE20_07845); carbamoyl-phosphate synthase large subunit: carB; carbamoyl-phosphate synthase small subunit: carA.
* 2-Oxoglutaramate <=> 2-Oxoglutarate. 2-Oxoglutaramate + H2O <=> 2-Oxoglutarate + Ammonia (R00269, EC 3.5.1.3). Catalysed by omega-amidase: FGE20_05040.
* L-Glutamate <=> D-Glutamate (R00260, EC 5.1.1.3). Catalysed by glutamate racemase: FGE20_02225.
* 2-Oxoglutarate <=> L-Glutamate. 2 L-Glutamate + NADP+ <=> L-Glutamine + 2-Oxoglutarate + NADPH + H+ (R00114, EC 1.4.1.13). Catalysed by glutamate synthase (NADPH) large chain: gltB; glutamate synthase (NADPH) small chain: FGE20_09335.
* L-Glutamate <=> (S)-1-Pyrroline-5-carboxylate. (S)-1-Pyrroline-5-carboxylate + NAD+ + 2 H2O <=> L-Glutamate + NADH + H+ (R00707, EC 1.2.1.88). Catalysed by 1-pyrroline-5-carboxylate dehydrogenase: pruA.
* (4R)-4-Hydroxy-2-oxoglutarate <=> L-erythro-4-Hydroxyglutamate. L-erythro-4-Hydroxyglutamate + 2-Oxoglutarate <=> (4R)-4-Hydroxy-2-oxoglutarate + L-Glutamate (R05052, EC 2.6.1.1). Catalysed by aspartate aminotransferase: FGE20_01215, FGE20_02785, FGE20_10555.
* L-erythro-4-Hydroxyglutamate <=> L-1-Pyrroline-3-hydroxy-5-carboxylate. L-1-Pyrroline-3-hydroxy-5-carboxylate + NAD+ + 2 H2O <=> L-erythro-4-Hydroxyglutamate + NADH + H+ (R04444, EC 1.2.1.88). Catalysed by 1-pyrroline-5-carboxylate dehydrogenase: pruA.
* L-erythro-4-Hydroxyglutamate <=> L-1-Pyrroline-3-hydroxy-5-carboxylate. L-1-Pyrroline-3-hydroxy-5-carboxylate + NADP+ + 2 H2O <=> L-erythro-4-Hydroxyglutamate + NADPH + H+ (R04445, EC 1.2.1.88). Catalysed by 1-pyrroline-5-carboxylate dehydrogenase: pruA.
* L-erythro-4-Hydroxyglutamate <=> L-4-Hydroxyglutamate semialdehyde. L-erythro-4-Hydroxyglutamate + NADH + H+ <=> L-4-Hydroxyglutamate semialdehyde + NAD+ + H2O (R05051, EC 1.2.1.88). Catalysed by 1-pyrroline-5-carboxylate dehydrogenase: pruA.
* Pyridoxine <=> Pyridoxine phosphate. ATP + Pyridoxine <=> ADP + Pyridoxine phosphate (R01909, EC 2.7.1.35). Catalysed by pyridoxine kinase: FGE20_10765.
* Glycine <=> L-2-Amino-3-oxobutanoic acid. Acetyl-CoA + Glycine <=> CoA + L-2-Amino-3-oxobutanoic acid (R00371, EC 2.3.1.29). Catalysed by glycine C-acetyltransferase: kbl (FGE20_00385), FGE20_02270.
* Acetate <=> Acetyl adenylate. ATP + Acetate <=> Diphosphate + Acetyl adenylate (R00316, EC 6.2.1.1). Catalysed by acetyl-CoA synthetase: acs.
* Acetyl adenylate <=> Acetyl-CoA. Acetyl adenylate + CoA <=> AMP + Acetyl-CoA (R00236, EC 6.2.1.1). Catalysed by acetyl-CoA synthetase: acs.
* Acetaldehyde <=> Acetate. Acetaldehyde + NADP+ + H2O <=> Acetate + NADPH + H+ (R00711, EC 1.2.1.-). Catalysed by aldehyde dehydrogenase: FGE20_10970.
* alpha-D-Ribose 1,2-cyclic phosphate 5-phosphate <=> D-Ribose 1,5-bisphosphate. alpha-D-Ribose 1,2-cyclic phosphate 5-phosphate + H2O <=> D-Ribose 1,5-bisphosphate (R10205, EC 3.1.4.55). Catalysed by phosphoribosyl 1,2-cyclic phosphate phosphodiesterase: FGE20_01605.
* Pyruvate <=> Acetyl-CoA. Pyruvate + CoA + NAD+ <=> Acetyl-CoA + CO2 + NADH + H+ (R00209, EC 1.2.1.104). Catalysed by pyruvate dehydrogenase E1 component subunit alpha: pdhA (FGE20_11505); pyruvate dehydrogenase E1 component subunit beta: FGE20_07475; dihydrolipoyl dehydrogenase: lpdA; pyruvate dehydrogenase E2 component (dihydrolipoyllysine-residue acetyltransferase): FGE20_11500.
* Pyruvate <=> L-Cysteine. L-Cysteine + H2O <=> Hydrogen sulfide + Pyruvate + Ammonia (R00782, EC 4.4.1.13). Catalysed by cysteine-S-conjugate beta-lyase: FGE20_08380.
* L-Cystine <=> Thiocysteine. L-Cystine + H2O <=> Pyruvate + Ammonia + Thiocysteine (R02408, EC 4.4.1.13). Catalysed by cysteine-S-conjugate beta-lyase: FGE20_08380.
* L-Cysteate <=> 3-Sulfopyruvate. L-Cysteate + 2-Oxoglutarate <=> 3-Sulfopyruvate + L-Glutamate (R02433, EC 2.6.1.1). Catalysed by aspartate aminotransferase: FGE20_01215, FGE20_02785, FGE20_10555.
* D-Alanine <=> D-Alanyl-D-alanine. ATP + 2 D-Alanine <=> ADP + Orthophosphate + D-Alanyl-D-alanine (R01150, EC 6.3.2.4). Catalysed by D-alanine-D-alanine ligase: FGE20_03085.
* 3-Sulfinylpyruvate <=> 3-Sulfino-L-alanine. 3-Sulfino-L-alanine + 2-Oxoglutarate <=> 3-Sulfinylpyruvate + L-Glutamate (R02619, EC 2.6.1.1). Catalysed by aspartate aminotransferase: FGE20_01215, FGE20_02785, FGE20_10555.
* L-Cysteine + [Enzyme]-cysteine <=> [Enzyme]-S-sulfanylcysteine. [Enzyme]-cysteine + L-Cysteine <=> [Enzyme]-S-sulfanylcysteine + L-Alanine (R07460, EC 2.8.1.7). Catalysed by cysteine desulfurase: FGE20_01425.
* Mercaptopyruvate <=> L-Cysteine. L-Cysteine + 2-Oxoglutarate <=> Mercaptopyruvate + Glutamate (R00896, EC 2.6.1.1). Catalysed by aspartate aminotransferase: FGE20_01215, FGE20_02785, FGE20_10555.
* Methylglyoxal <=> Hydroxyacetone. Methylglyoxal + NADPH + H+ <=> Hydroxyacetone + NADP+ (R02528, EC 1.1.1.-). Catalysed by NADP-dependent alcohol dehydrogenase: FGE20_10915.
* Phosphoenolpyruvate <=> Pyruvate. Nucleoside triphosphate + Pyruvate <=> NDP + Phosphoenolpyruvate (R02320, EC 2.7.1.40). Catalysed by pyruvate kinase: pyk.
* Oxaloacetate <=> L-Aspartate. L-Aspartate + H2O + Oxygen <=> Oxaloacetate + Ammonia + Hydrogen peroxide (R00357, EC 1.4.3.16). Catalysed by L-aspartate oxidase: nadB.
* 2-Oxoglutarate <=> Succinyl-CoA. 2-Oxoglutarate + CoA + NAD+ <=> Succinyl-CoA + CO2 + NADH + H+ (R08549, EC 1.2.1.105). Catalysed by 2-oxoglutarate dehydrogenase E1 component: FGE20_08710; dihydrolipoyl dehydrogenase: lpdA; 2-oxoglutarate dehydrogenase E2 component (dihydrolipoamide succinyltransferase): FGE20_00480, odhB.
* D-Glutamate <=> D-Glutamine. D-Glutamine + H2O <=> D-Glutamate + Ammonia (R01579, EC 3.5.1.2). Catalysed by glutaminase: glsA.
* 2-Hydroxy-2,4-pentadienoate <=> 2-Hydroxy-6-oxonona-2,4-diene-1,9-dioate. 2-Hydroxy-2,4-pentadienoate + Succinate <=> 2-Hydroxy-6-oxonona-2,4-diene-1,9-dioate + H2O (R02603, EC 3.7.1.14). Catalysed by 2-hydroxy-6-oxonona-2,4-dienedioate hydrolase: FGE20_04680.
* Phenylpyruvate <=> 2-Hydroxyphenylacetate. Phenylpyruvate + Oxygen <=> 2-Hydroxyphenylacetate + CO2 (R01372, EC 1.13.11.27). Catalysed by 4-hydroxyphenylpyruvate dioxygenase: hppD.
* L-Phenylalanine <=> 2-Phenylacetamide. L-Phenylalanine + Oxygen <=> 2-Phenylacetamide + CO2 (R00698, EC 1.11.1.21). Catalysed by catalase-peroxidase: katG (FGE20_07620).
* 4-Coumaryl alcohol <=> p-Hydroxyphenyl lignin (R04007, EC 1.11.1.21). Catalysed by catalase-peroxidase: katG.
* Coniferyl alcohol <=> Guaiacyl lignin (R02596, EC 1.11.1.21). Catalysed by catalase-peroxidase: katG.
* Sinapyl alcohol <=> Syringyl lignin (R03919, EC 1.11.1.21). Catalysed by catalase-peroxidase: katG.
* Itaconate <=> Itaconyl-CoA. ATP + Itaconate + CoA <=> ADP + Orthophosphate + Itaconyl-CoA (R02404, EC 6.2.1.5). Catalysed by succinyl-CoA synthetase alpha subunit: sucD; succinyl-CoA synthetase beta subunit: sucC.
* Glycerone phosphate <=> Methylglyoxal. Glycerone phosphate <=> Methylglyoxal + Orthophosphate (R01016, EC 4.2.3.3). Catalysed by methylglyoxal synthase: FGE20_09950.
* GTP <=> Guanosine 3'-diphosphate 5'-triphosphate. ATP + GTP <=> AMP + Guanosine 3'-diphosphate 5'-triphosphate (R00429, EC 2.7.6.5). Catalysed by GTP diphosphokinase / guanosine-3',5'-bis(diphosphate) 3'-diphosphatase: FGE20_00060.
* Guanosine 3'-diphosphate 5'-triphosphate <=> Guanosine 3',5'-bis(diphosphate). Guanosine 3'-diphosphate 5'-triphosphate + H2O <=> Guanosine 3',5'-bis(diphosphate) + Orthophosphate (R03409, EC 3.6.1.11, 3.6.1.40). Catalysed by exopolyphosphatase / guanosine-5'-triphosphate,3'-diphosphate pyrophosphatase: FGE20_02635.
* Guanosine 3',5'-bis(diphosphate) <=> GDP. Guanosine 3',5'-bis(diphosphate) + H2O <=> GDP + Diphosphate (R00336, EC 3.1.7.2). Catalysed by GTP diphosphokinase / guanosine-3',5'-bis(diphosphate) 3'-diphosphatase: FGE20_00060.
* GDP <=> GTP. GTP + Pyruvate <=> GDP + Phosphoenolpyruvate (R00430, EC 2.7.1.40). Catalysed by pyruvate kinase: pyk.
* Guanine <=> GMP. GMP + Diphosphate <=> Guanine + 5-Phospho-alpha-D-ribose 1-diphosphate (R01229, EC 2.4.2.8). Catalysed by hypoxanthine phosphoribosyltransferase: hpt (FGE20_00845).
* Xanthine <=> Xanthosine 5'-phosphate. Xanthosine 5'-phosphate + Diphosphate <=> Xanthine + 5-Phospho-alpha-D-ribose 1-diphosphate (R02142, EC 2.4.2.8). Catalysed by hypoxanthine phosphoribosyltransferase: hpt.
* Xanthosine 5'-phosphate <=> Xanthosine. Xanthosine 5'-phosphate + H2O <=> Xanthosine + Orthophosphate (R02719, EC 3.1.3.5). Catalysed by 5'/3'-nucleotidase: surE.
* Xanthosine <=> Xanthine. Xanthosine + Orthophosphate <=> Xanthine + alpha-D-Ribose 1-phosphate (R02297, EC 2.4.2.1). Catalysed by purine-nucleoside phosphorylase: FGE20_03230.
* dGTP <=> dGMP. dGTP + H2O <=> dGMP + Diphosphate (R01855, EC 3.6.1.-). Catalysed by XTP/dITP diphosphohydrolase: rdgB (FGE20_00120).
* dGTP <=> Deoxyguanosine. dGTP + H2O <=> Deoxyguanosine + Triphosphate (R01856, EC 3.1.5.1). Catalysed by dGTPase: dgt (FGE20_00890).
* Deoxyguanosine <=> dGMP. dGMP + H2O <=> Deoxyguanosine + Orthophosphate (R01968, EC 3.1.3.5). Catalysed by 5'/3'-nucleotidase: surE.
* Deoxyguanosine <=> Guanine. Deoxyguanosine + Orthophosphate <=> Guanine + 2-Deoxy-D-ribose 1-phosphate (R01969, EC 2.4.2.1). Catalysed by purine-nucleoside phosphorylase: FGE20_03230.
* Dihydrofolate <=> Folate. Dihydrofolate + NAD+ <=> Folate + NADH + H+ (R02235, EC 1.5.1.3). Catalysed by dihydrofolate reductase: FGE20_03485.
* Folate <=> Tetrahydrofolate. Tetrahydrofolate + 2 NAD+ <=> Folate + 2 NADH + 2 H+ (R00937, EC 1.5.1.3). Catalysed by dihydrofolate reductase: FGE20_03485.
* Folinic acid <=> 5,10-Methenyltetrahydrofolate. ATP + Folinic acid + H+ <=> ADP + Orthophosphate + 5,10-Methenyltetrahydrofolate (R02301, EC 6.3.3.2). Catalysed by 5-formyltetrahydrofolate cyclo-ligase: FGE20_03810.
* Tetrahydrofolate <=> 10-Formyltetrahydrofolate. L-Methionyl-tRNA + 10-Formyltetrahydrofolate <=> Tetrahydrofolate + N-Formylmethionyl-tRNA (R03940, EC 2.1.2.9). Catalysed by methionyl-tRNA formyltransferase: FGE20_07205.
* Tetrahydrofolate <=> 5,10-Methenyltetrahydrofolate. 5'-Phosphoribosylglycinamide + 5,10-Methenyltetrahydrofolate + H2O <=> 5'-Phosphoribosyl-N-formylglycinamide + Tetrahydrofolate (R04326, EC 2.1.2.2). Catalysed by phosphoribosylglycinamide formyltransferase 1: purN.
* Folate <=> Tetrahydrofolate. Tetrahydrofolate + 2 NADP+ <=> Folate + 2 NADPH + 2 H+ (R00940, EC 1.5.1.3). Catalysed by dihydrofolate reductase: FGE20_03485.
* Dihydrofolate <=> Folate. Dihydrofolate + NADP+ <=> Folate + NADPH + H+ (R02236, EC 1.5.1.3). Catalysed by dihydrofolate reductase: FGE20_03485.
* L-Methionine <=> Methanethiol. O-Acetyl-L-homoserine + Methanethiol <=> L-Methionine + Acetate (R00651, EC 2.5.1.49). Catalysed by O-acetylhomoserine (thiol)-lyase: FGE20_03540.
* Thiosulfate <=> Sulfite. Thiosulfate + Cyanide ion <=> Sulfite + Thiocyanate (R01931, EC 2.8.1.1). Catalysed by thiosulfate sulfurtransferase: FGE20_02230, FGE20_08385.
* Adenosine <=> Adenine. Adenosine + Orthophosphate <=> Adenine + alpha-D-Ribose 1-phosphate (R01561, EC 2.4.2.1). Catalysed by purine-nucleoside phosphorylase: FGE20_03230.
* AMP <=> Adenine. AMP + Diphosphate <=> Adenine + 5-Phospho-alpha-D-ribose 1-diphosphate (R00190, EC 2.4.2.7). Catalysed by adenine phosphoribosyltransferase: FGE20_05815.
* dATP <=> dADP. dATP + Pyruvate <=> dADP + Phosphoenolpyruvate (R01138, EC 2.7.1.40). Catalysed by pyruvate kinase: pyk.
* dADP <=> dAMP. ATP + dAMP <=> ADP + dADP (R01547, EC 2.7.4.3). Catalysed by adenylate kinase: FGE20_00840.
* dAMP <=> Deoxyadenosine. dAMP + H2O <=> Deoxyadenosine + Orthophosphate (R02088, EC 3.1.3.5). Catalysed by 5'/3'-nucleotidase: surE.
* Deoxyadenosine <=> Adenine. Deoxyadenosine + Orthophosphate <=> Adenine + 2-Deoxy-D-ribose 1-phosphate (R02557, EC 2.4.2.1). Catalysed by purine-nucleoside phosphorylase: FGE20_03230.
* dAMP <=> Deoxyadenosine. ATP + Deoxyadenosine <=> ADP + dAMP (R02089, EC 2.7.1.76). Catalysed by deoxyadenosine/deoxycytidine kinase: FGE20_09475.
* L-Methionine <=> L-Methionine S-oxide. L-Methionine + Thioredoxin disulfide + H2O <=> L-Methionine S-oxide + Thioredoxin (R02025, EC 1.8.4.14). Catalysed by L-methionine (R)-S-oxide reductase: FGE20_01615.
* Cob(I)yrinate a,c diamide <=> Adenosyl cobyrinate a,c diamide. Cob(I)yrinate a,c diamide + ATP <=> Adenosyl cobyrinate a,c diamide + Triphosphate (R05220, EC 2.5.1.17). Catalysed by cob(I)alamin adenosyltransferase: FGE20_02340.
* 1-(5'-Phosphoribosyl)-5-amino-4-imidazolecarboxamide <=> 5-Amino-4-imidazolecarboxyamide. 1-(5'-Phosphoribosyl)-5-amino-4-imidazolecarboxamide + Diphosphate <=> 5-Amino-4-imidazolecarboxyamide + 5-Phospho-alpha-D-ribose 1-diphosphate (R04378, EC 2.4.2.7). Catalysed by adenine phosphoribosyltransferase: FGE20_05815.
* Hypoxanthine <=> Deoxyinosine. Deoxyinosine + Orthophosphate <=> Hypoxanthine + 2-Deoxy-D-ribose 1-phosphate (R02748, EC 2.4.2.1). Catalysed by purine-nucleoside phosphorylase: FGE20_03230.
* IMP <=> Hypoxanthine. IMP + Diphosphate <=> Hypoxanthine + 5-Phospho-alpha-D-ribose 1-diphosphate (R01132, EC 2.4.2.8). Catalysed by hypoxanthine phosphoribosyltransferase: hpt.
* Dimethylallyl diphosphate <=> tRNA containing 6-isopentenyladenosine. Dimethylallyl diphosphate + tRNA adenine <=> Diphosphate + tRNA containing 6-isopentenyladenosine (R01122, EC 2.5.1.75). Catalysed by tRNA dimethylallyltransferase: miaA (FGE20_06780).
* 3-Methyl-2-oxobutanoic acid <=> [Dihydrolipoyllysine-residue (2-methylpropanoyl)transferase] S-(2-methylpropanoyl)dihydrolipoyllysine. 3-Methyl-2-oxobutanoic acid + Enzyme N6-(lipoyl)lysine <=> [Dihydrolipoyllysine-residue (2-methylpropanoyl)transferase] S-(2-methylpropanoyl)dihydrolipoyllysine + CO2 (R01701, EC 1.2.4.4). Catalysed by 2-oxoisovalerate dehydrogenase E1 component: FGE20_08825.
* 2-Oxobutanoate <=> 2-(alpha-Hydroxypropyl)thiamine diphosphate. 2-Oxobutanoate + Thiamin diphosphate <=> 2-(alpha-Hydroxypropyl)thiamine diphosphate + CO2 (R10996, EC 1.2.4.4). Catalysed by 2-oxoisovalerate dehydrogenase E1 component: FGE20_08825.
* 2-(alpha-Hydroxypropyl)thiamine diphosphate <=> Enzyme N6-(S-propyldihydrolipoyl)lysine. 2-(alpha-Hydroxypropyl)thiamine diphosphate + Enzyme N6-(lipoyl)lysine <=> Enzyme N6-(S-propyldihydrolipoyl)lysine + Thiamin diphosphate (R10997, EC 1.2.4.4). Catalysed by 2-oxoisovalerate dehydrogenase E1 component: FGE20_08825.
* (S)-3-Methyl-2-oxopentanoic acid <=> [Dihydrolipoyllysine-residue (2-methylpropanoyl)transferase] S-(2-methylbutanoyl)dihydrolipoyllysine. (S)-3-Methyl-2-oxopentanoic acid + Enzyme N6-(lipoyl)lysine <=> [Dihydrolipoyllysine-residue (2-methylpropanoyl)transferase] S-(2-methylbutanoyl)dihydrolipoyllysine + CO2 (R04225, EC 1.2.4.4). Catalysed by 2-oxoisovalerate dehydrogenase E1 component: FGE20_08825.
* D-Fructose 1-phosphate <=> Glycerone phosphate. D-Fructose 1-phosphate <=> Glycerone phosphate + D-Glyceraldehyde (R02568, EC 4.1.2.13). Catalysed by fructose-bisphosphate aldolase, class II: fbaA.
* alpha-D-Glucose <=> beta-D-Glucose (R01602, EC 5.1.3.3). Catalysed by aldose 1-epimerase: FGE20_08300.
* beta-D-Glucose <=> beta-D-Glucose 6-phosphate. ATP + beta-D-Glucose <=> ADP + beta-D-Glucose 6-phosphate (R01600, EC 2.7.1.2). Catalysed by glucokinase: glk.
* alpha-D-Glucose <=> Dextrin. Dextrin + H2O <=> D-Glucose + Dextrin (R01791, EC 3.2.1.3). Catalysed by glucan 1,4-alpha-glucosidase: FGE20_00180, FGE20_04080.
* CTP <=> CMP. CTP + H2O <=> CMP + Diphosphate (R00515, EC 3.6.1.-). Catalysed by nucleoside triphosphate pyrophosphatase: maf (FGE20_05085).
* CMP <=> Cytidine. CMP + H2O <=> Cytidine + Orthophosphate (R00511, EC 3.1.3.5). Catalysed by 5'/3'-nucleotidase: surE.
* Cytidine <=> Uridine. Cytidine + H2O <=> Uridine + Ammonia (R01878, EC 3.5.4.5). Catalysed by cytidine deaminase: cdd (FGE20_08885).
* CMP <=> Cytidine. ATP + Cytidine <=> ADP + CMP (R00513, EC 2.7.1.48). Catalysed by uridine kinase: FGE20_00635.
* CMP <=> Cytidine. UTP + Cytidine <=> UDP + CMP (R00516). Catalysed by uridine kinase: FGE20_00635.
* CMP <=> Cytidine. GTP + Cytidine <=> GDP + CMP (R00517, EC 2.7.1.48). Catalysed by uridine kinase: FGE20_00635.
* CMP <=> Cytidine. dATP + Cytidine <=> dADP + CMP (R01548). Catalysed by uridine kinase: FGE20_00635.
* CMP <=> Cytidine. dGTP + Cytidine <=> dGDP + CMP (R02091). Catalysed by uridine kinase: FGE20_00635.
* CMP <=> Cytidine. dCTP + Cytidine <=> dCDP + CMP (R02371). Catalysed by uridine kinase: FGE20_00635.
* CMP <=> Cytidine. dUTP + Cytidine <=> dUDP + CMP (R02372). Catalysed by uridine kinase: FGE20_00635.
* CDP <=> CMP. ATP + CMP <=> ADP + CDP (R00512, EC 2.7.4.25). Catalysed by CMP/dCMP kinase: FGE20_01745.
* dUMP <=> dCMP. dCMP + H2O <=> dUMP + Ammonia (R01663, EC 3.5.4.12). Catalysed by dCMP deaminase: FGE20_04185.
* L-Serine <=> Dehydroalanine. L-Serine <=> Dehydroalanine + H2O (R00590, EC 4.3.1.17). Catalysed by L-serine dehydratase: FGE20_10115.
* L-Serine <=> L-Cysteine. L-Serine + Hydrogen sulfide <=> L-Cysteine + H2O (R00891, EC 4.2.1.22). Catalysed by cystathionine beta-synthase: FGE20_02265, FGE20_07885.
* L-Serine <=> 5,10-Methylenetetrahydromethanopterin. L-Serine + 5,6,7,8-Tetrahydromethanopterin <=> 5,10-Methylenetetrahydromethanopterin + Glycine + H2O (R09099, EC 2.1.2.1). Catalysed by glycine hydroxymethyltransferase: FGE20_01955.
* N-Acetyl-D-glucosamine <=> N-Acetyl-D-mannosamine (R01207, EC 5.1.3.8). Catalysed by N-acylglucosamine 2-epimerase: FGE20_11220.
* N-Acetyl-D-glucosamine <=> N-Acetyl-alpha-D-glucosamine 1-phosphate. N-Acetyl-D-glucosamine + ATP <=> N-Acetyl-alpha-D-glucosamine 1-phosphate + ADP (R08968, EC 2.7.1.162, 2.7.1.-). Catalysed by N-acetylmuramate 1-kinase: FGE20_04105.
* Chitobiose <=> N-Acetyl-D-glucosamine. Chitobiose + H2O <=> 2 N-Acetyl-D-glucosamine (R00022, EC 3.2.1.52). Catalysed by beta-N-acetylhexosaminidase: FGE20_07565; hexosaminidase: FGE20_10025, FGE20_10910, FGE20_11010.
* Uroporphyrinogen I <=> Coproporphyrinogen I. Uroporphyrinogen I <=> Coproporphyrinogen I + 4 CO2 (R04972, EC 4.1.1.37). Catalysed by uroporphyrinogen decarboxylase: hemE.
* alpha-D-Ribose 1-phosphate <=> D-Ribose 5-phosphate (R01057, EC 5.4.2.2). Catalysed by phosphoglucomutase: FGE20_01210.
* UMP <=> UTP. UTP + H2O <=> UMP + Diphosphate (R00662, EC 3.6.1.-). Catalysed by nucleoside triphosphate pyrophosphatase: maf.
* UMP <=> Uridine. UMP + H2O <=> Uridine + Orthophosphate (R00963, EC 3.1.3.5). Catalysed by 5'/3'-nucleotidase: surE.
* UMP <=> Uracil. UMP + Diphosphate <=> Uracil + 5-Phospho-alpha-D-ribose 1-diphosphate (R00966, EC 2.4.2.9). Catalysed by uracil phosphoribosyltransferase: FGE20_03010.
* UMP <=> Uridine. UTP + Uridine <=> UDP + UMP (R00967). Catalysed by uridine kinase: FGE20_00635.
* UMP <=> Uridine. GTP + Uridine <=> GDP + UMP (R00968, EC 2.7.1.48). Catalysed by uridine kinase: FGE20_00635.
* UMP <=> Uridine. ITP + Uridine <=> IDP + UMP (R00970). Catalysed by uridine kinase: FGE20_00635.
* UMP <=> Uridine. dGTP + Uridine <=> dGDP + UMP (R01880). Catalysed by uridine kinase: FGE20_00635.
* UMP <=> Uridine. dTTP + Uridine <=> dTDP + UMP (R02097). Catalysed by uridine kinase: FGE20_00635.
* UMP <=> Uridine. dCTP + Uridine <=> dCDP + UMP (R02327). Catalysed by uridine kinase: FGE20_00635.
* UMP <=> Uridine. dUTP + Uridine <=> dUDP + UMP (R02332). Catalysed by uridine kinase: FGE20_00635.
* Thiamin diphosphate <=> Thiamin monophosphate. Thiamin diphosphate + H2O <=> Thiamin monophosphate + Orthophosphate (R00615, EC 3.6.1.-). Catalysed by ribosome biogenesis GTPase / thiamine phosphate phosphatase: rsgA.
* Thiamin diphosphate <=> Thiamin triphosphate. Thiamin diphosphate + ADP <=> Thiamin triphosphate + AMP (R11319, EC 2.7.4.3). Catalysed by adenylate kinase: FGE20_00840.
* 1-Phosphatidyl-D-myo-inositol <=> Inositol 1-phosphate. 1-Phosphatidyl-D-myo-inositol + H2O <=> Inositol 1-phosphate + 1,2-Diacyl-sn-glycerol (R03332, EC 3.1.4.3). Catalysed by phospholipase C: FGE20_10785.
* Menaquinone <=> Menaquinol. Menaquinone + H+ + NADH <=> Menaquinol + NAD+ (R02964, EC 1.6.5.2). Catalysed by NAD(P)H dehydrogenase (quinone): FGE20_10145.
* 2-Polyprenyl-6-methoxy-1,4-benzoquinone <=> 2-Polyprenyl-3-methyl-6-methoxy-1,4-benzoquinone. 2-Polyprenyl-6-methoxy-1,4-benzoquinone + S-Adenosyl-L-methionine <=> 2-Polyprenyl-3-methyl-6-methoxy-1,4-benzoquinone + S-Adenosyl-L-homocysteine (R08774). Catalysed by demethylmenaquinone methyltransferase / 2-methoxy-6-polyprenyl-1,4-benzoquinol methylase: ubiE.
* meso-2,6-Diaminoheptanedioate <=> UDP-N-acetylmuramoyl-L-alanyl-gamma-D-glutamyl-meso-2,6-diaminopimelate. ATP + UDP-N-acetylmuramoyl-L-alanyl-D-glutamate + meso-2,6-Diaminoheptanedioate <=> ADP + Orthophosphate + UDP-N-acetylmuramoyl-L-alanyl-gamma-D-glutamyl-meso-2,6-diaminopimelate (R02788, EC 6.3.2.13). Catalysed by UDP-N-acetylmuramoyl-L-alanyl-D-glutamate--2,6-diaminopimelate ligase: FGE20_04655.
* UDP-N-acetylmuramoyl-L-alanyl-gamma-D-glutamyl-meso-2,6-diaminopimelate <=> UDP-N-acetylmuramoyl-L-alanyl-D-glutamyl-6-carboxy-L-lysyl-D-alanyl-D-alanine. ATP + UDP-N-acetylmuramoyl-L-alanyl-gamma-D-glutamyl-meso-2,6-diaminopimelate + D-Alanyl-D-alanine <=> ADP + Orthophosphate + UDP-N-acetylmuramoyl-L-alanyl-D-glutamyl-6-carboxy-L-lysyl-D-alanyl-D-alanine (R04617, EC 6.3.2.10). Catalysed by Alr-MurF fusion protein: FGE20_04945; UDP-N-acetylmuramoyl-tripeptide--D-alanyl-D-alanine ligase: murF (FGE20_09045).
* UDP-N-acetylmuramoyl-L-alanyl-D-glutamyl-6-carboxy-L-lysyl-D-alanyl-D-alanine <=> Undecaprenyl-diphospho-N-acetylmuramoyl-L-alanyl-D-glutamyl-meso-2,6-diaminopimeloyl-D-alanyl-D-alanine. UDP-N-acetylmuramoyl-L-alanyl-D-glutamyl-6-carboxy-L-lysyl-D-alanyl-D-alanine + di-trans,poly-cis-Undecaprenyl phosphate <=> UMP + Undecaprenyl-diphospho-N-acetylmuramoyl-L-alanyl-D-glutamyl-meso-2,6-diaminopimeloyl-D-alanyl-D-alanine (R05630, EC 2.7.8.13). Catalysed by phospho-N-acetylmuramoyl-pentapeptide-transferase: FGE20_04650.
* Undecaprenyl-diphospho-N-acetylmuramoyl-L-alanyl-D-glutamyl-meso-2,6-diaminopimeloyl-D-alanyl-D-alanine <=> Undecaprenyl-diphospho-N-acetylmuramoyl-(N-acetylglucosamine)-L-alanyl-D-glutamyl-meso-2,6-diaminopimeloyl-D-alanyl-D-alanine. Undecaprenyl-diphospho-N-acetylmuramoyl-L-alanyl-D-glutamyl-meso-2,6-diaminopimeloyl-D-alanyl-D-alanine + UDP-N-acetyl-alpha-D-glucosamine <=> Undecaprenyl-diphospho-N-acetylmuramoyl-(N-acetylglucosamine)-L-alanyl-D-glutamyl-meso-2,6-diaminopimeloyl-D-alanyl-D-alanine + UDP (R05032, EC 2.4.1.227). Catalysed by UDP-N-acetylglucosamine--N-acetylmuramyl-(pentapeptide) pyrophosphoryl-undecaprenol N-acetylglucosamine transferase: murG (FGE20_04635).
* alpha,alpha-Trehalose <=> D-Glucose. alpha,alpha-Trehalose + H2O <=> 2 D-Glucose (R00010, EC 3.2.1.28). Catalysed by alpha,alpha-trehalase: FGE20_08145.
* O-Succinyl-L-homoserine <=> L-Homocysteine. O-Succinyl-L-homoserine + Hydrogen sulfide <=> L-Homocysteine + Succinate (R01288, EC 2.5.1.-). Catalysed by O-succinylhomoserine sulfhydrylase: FGE20_03395.
* Phenylacetyl-CoA <=> Phenylacetic acid. Phenylacetyl-CoA + H2O <=> Phenylacetic acid + CoA (R09840, EC 3.1.2.-). Catalysed by acyl-CoA thioesterase: FGE20_01830.
* 3-Hydroxyanthranilate <=> Cinnavalininate. 2 3-Hydroxyanthranilate + 4 Oxygen <=> Cinnavalininate + 2 Superoxide + 2 Hydrogen peroxide + 2 H+ (R02670, EC 1.11.1.21, 1.11.1.6). Catalysed by catalase: FGE20_04175; catalase-peroxidase: katG.
* Nicotinate D-ribonucleotide <=> Nicotinate. Nicotinate D-ribonucleotide + Diphosphate + ADP + Orthophosphate <=> Nicotinate + 5-Phospho-alpha-D-ribose 1-diphosphate + ATP + H2O + H+ (R01724, EC 6.3.4.21). Catalysed by nicotinate phosphoribosyltransferase: pncB (FGE20_03735).
* Nicotinate <=> Nicotinamide. Nicotinamide + H2O <=> Nicotinate + Ammonia (R01268, EC 3.5.1.19). Catalysed by nicotinamidase/pyrazinamidase: pncA (FGE20_09070).
* Nicotinate D-ribonucleotide <=> Nicotinate D-ribonucleoside. Nicotinate D-ribonucleotide + H2O <=> Nicotinate D-ribonucleoside + Orthophosphate (R03346, EC 3.1.3.5). Catalysed by 5'/3'-nucleotidase: surE.
* Nicotinate D-ribonucleoside <=> Nicotinate. Nicotinate D-ribonucleoside + Orthophosphate <=> Nicotinate + alpha-D-Ribose 1-phosphate + H+ (R02295, EC 2.4.2.1). Catalysed by purine-nucleoside phosphorylase: FGE20_03230.
* NAD+ <=> NADP+. ATP + NAD+ <=> ADP + NADP+ (R00104, EC 2.7.1.23). Catalysed by NAD+ kinase: FGE20_05190.
* dGDP <=> dGTP. dGTP + Pyruvate <=> dGDP + Phosphoenolpyruvate (R01858, EC 2.7.1.40). Catalysed by pyruvate kinase: pyk.
* dGDP <=> dGMP. ATP + dGMP <=> ADP + dGDP (R02090, EC 2.7.4.8). Catalysed by guanylate kinase: FGE20_03215.
* dCDP <=> dCMP. ATP + dCMP <=> ADP + dCDP (R01665, EC 2.7.4.25). Catalysed by CMP/dCMP kinase: FGE20_01745.
* Links Enzyme N6-(lipoyl)lysine + 4-Methyl-2-oxopentanoate and [Dihydrolipoyllysine-residue (2-methylpropanoyl)transferase] S-(3-methylbutanoyl)dihydrolipoyllysine. 4-Methyl-2-oxopentanoate + Enzyme N6-(lipoyl)lysine <=> [Dihydrolipoyllysine-residue (2-methylpropanoyl)transferase] S-(3-methylbutanoyl)dihydrolipoyllysine + CO2 (R01702, EC 1.2.4.4). Catalysed by 2-oxoisovalerate dehydrogenase E1 component: FGE20_08825.
* L-Alanine <=> Pyruvate. L-Alanine + NAD+ + H2O <=> Pyruvate + Ammonia + NADH + H+ (R00396, EC 1.4.1.1). Catalysed by alanine dehydrogenase: FGE20_09525.
* L-Alanine <=> D-Alanine (R00401, EC 5.1.1.1). Catalysed by Alr-MurF fusion protein: FGE20_04945.
* Indole <=> L-Tryptophan. L-Serine + Indole <=> L-Tryptophan + H2O (R00674, EC 4.2.1.20). Catalysed by tryptophan synthase alpha chain: FGE20_09630; tryptophan synthase beta chain: trpB.
